One subsystem of AGORA2 Escherichia coli DEC2A, a genome-scale metabolic model of Escherichia coli DEC2A, version 2.01: 5 reactions and 8 genes.

1. GTP:alpha-D-glucose-1-phosphate guanylyltransferase
   D-Glucose 1-phosphate + GTP + H+ → GDP-glucose + Diphosphate  (cytosol)
   Genes: WP_000011611.1 or BD68_RS16740

2. CDP-3,6-dideoxy-D-glucose 2-epimerase
   CDP-3,6-dideoxy-D-glucose ⇌ CDP-3,6-dideoxy-D-mannose  (cytosol)
   Genes: BD68_RS02790

3. Glucose-1-Phosphate Thymidylyltransferase, EC 2.7.7.24
   dTTP + D-Glucose 1-phosphate + H+ → dTDP-glucose(2-) + Diphosphate  (cytosol)
   Genes: BD68_RS02775
   MetaNetX MNXR69063

4. DTDPglucose 4, 6-Dehydratase, EC 4.2.1.46
   dTDP-glucose(2-) → dTDP-4-dehydro-6-deoxy-alpha-D-glucose(2-) + H2O  (cytosol)
   Genes: BD68_RS02780 or WP_001226620.1
   MetaNetX MNXR5009

5. ATP:D-ribose-5-phosphate 1-phosphotransferase
   ATP + alpha-D-Ribose 5-phosphate ⇌ ADP + H+ + D-Ribose 1,5-bisphosphate  (cytosol)
   Genes: WP_000068076.1 or BD68_RS15085

Subsystem: Nucleotide sugar metabolism